Peptidoglycan biosynthesis in an organism or community that the file does not name
Subsystem of Methylocella (SergioBordel/ModelsMethanotrophs), a genome-scale metabolic model of an organism or community that the file does not name. It holds 7 reactions and 6 genes.
The model file names no subsystems; reactions are grouped by the subsystem or pathway that their identifiers have in BiGG, VMH, KEGG or MetaCyc, so a group may be only a fragment of its pathway.

- ATP + L-Lysine + UDP-N-acetylmuramoyl-L-alanyl-D-glutamate ⇌ ADP + Phosphate + H+ + UDP-N-acetylmuramoyl-L-alanyl-D-glutamyl-L-lysine in the cytosol_0. UDP N acetylmuramoyl L alanyl D glutamate L lysine gamma ligase ADP forming (EC 6.3.2.7), encoded by 6666666_._455589_._peg_._2647.
- H2O + Bactoprenyl diphosphate → Phosphate + 2 H+ + Undecaprenylphosphate in the cytosol_0. Undecaprenyl-diphosphate phosphohydrolase (EC 3.6.1.27), encoded by 6666666_._455589_._peg_._327.
- Undecaprenylphosphate + UDPMurAc(oyl-L-Ala-D-gamma-Glu-L-Lys-D-Ala-D-Ala) ⇌ UMP + MurAc(oyl-L-Ala-D-gamma-Glu-L-Lys-D-Ala-D-Ala)-diphospho- undecaprenol in the cytosol_0. UDPMurAcoyl L Ala D gamma Glu L Lys D Ala D Ala undecaprenyl phosphate phospho N acetylmuramoyl pentapeptide transferase (EC 2.7.8.13), encoded by 6666666_._455589_._peg_._4021.
- Undecaprenylphosphate + UDP-N-acetylmuramoyl-L-alanyl-D-glutamyl-6-carboxy-L-lysyl-D-alanyl- D-alanine ⇌ UMP + Undecaprenyl-diphospho-N-acetylmuramoyl-L-alanyl-D-glutamyl-meso-2-6-diaminopimeloyl-D-alanyl-D-alanine in the cytosol_0. UDP N acetylmuramoyl L alanyl gamma D glutamyl meso 2 6 diaminopimeloyl D alanyl D alanine undecaprenyl phosphate phospho N acetylmuramoyl pentapeptide transferase (EC 2.7.8.13), encoded by 6666666_._455589_._peg_._4021.
- UDP-N-acetylglucosamine + Undecaprenyl-diphospho-N-acetylmuramoyl-L-alanyl-D-glutamyl-meso-2-6-diaminopimeloyl-D-alanyl-D-alanine ⇌ UDP + Undecaprenyl-diphospho-N-acetylmuramoyl--N-acetylglucosamine-L-ala-D-glu-meso-2-6-diaminopimeloyl-D-ala-D-ala in the cytosol_0. UDP N acetyl D glucosamine undecaprenyl diphospho N acetylmuramoyl L alanyl gamma D glutamyl meso 2 6 diaminopimeloyl D alanyl D alanine 4 beta N acetylglucosaminlytransferase (EC 2.4.1.227), encoded by 6666666_._455589_._peg_._4026.
- UDP-N-acetylglucosamine + MurAc(oyl-L-Ala-D-gamma-Glu-L-Lys-D-Ala-D-Ala)-diphospho- undecaprenol ⇌ UDP + Undecaprenyl-diphospho-N-acetylmuramoyl-(N-acetylglucosamine)-L-alanyl-gamma-D-glutamyl-L-lysyl-D-alanyl-D-alanine in the cytosol_0. UDP N acetyl D glucosamine N acetyl alpha D muramyloyl L Ala gamma D Glu L Lys D Ala D Ala diphosphoundecaprenol 4 beta N acetylglucosaminlytransferase (EC 2.4.1.227), encoded by 6666666_._455589_._peg_._4026.
- ATP + NH3 + Undecaprenyl-diphospho-N-acetylmuramoyl-(N-acetylglucosamine)-L-alanyl-gamma-D-glutamyl-L-lysyl-D-alanyl-D-alanine → ADP + Phosphate + H+ + Undecaprenyl-diphospho-N-acetylmuramoyl-(N-acetylglucosamine)-L-alanyl-D-isoglutaminyl-L-lysyl-D-alanyl-D-alanine in the cytosol_0. Undecaprenyl diphospho N acetylmuramoyl N acetylglucosamine L alanyl gamma D glutamyl L lysyl D alanyl D alanine ammonia ligase ADP forming (EC 6.3.5.-), encoded by 6666666_._455589_._peg_._488 or 6666666_._455589_._peg_._3055.

Genes: 6666666_._455589_._peg_._4026, 6666666_._455589_._peg_._4021, 6666666_._455589_._peg_._2647, 6666666_._455589_._peg_._488, 6666666_._455589_._peg_._3055, 6666666_._455589_._peg_._327